One subsystem of Automatically generated from KEGG database (eljungqvist/eciGEL), a genome-scale metabolic model of an organism or community that the file does not name: 3 reactions and 4 genes.

- UDP-glucose <=> UDP-alpha-D-galactose in the cytosol. UDP-glucose 4-epimerase; (EC 5.1.3.2), encoded by IB49_09080 or IB49_14520. Included by getKEGGModelForOrganism (using HMMs)
- UDP-glucose + alpha-D-Galactose 1-phosphate <=> UDP-alpha-D-galactose + D-Glucose 1-phosphate in the cytosol. UDPglucose:alpha-D-galactose-1-phosphate uridylyltransferase, encoded by IB49_02500.
- ATP + alpha-D-Galactose => ADP + H+ + alpha-D-Galactose 1-phosphate in the cytosol. ATP:alpha-D-galactose 1-phosphotransferase (EC 2.7.1.6), encoded by IB49_02510. Included by getKEGGModelForOrganism (using HMMs)

Subsystem: Galactose metabolism, Amino sugar and nucleotide sugar metabolism